De Novo Triacylglycerol Biosynthesis TG(18:2(9Z,12Z)/24:0/18:4(6Z,9Z,12Z,15Z)) (SMP0156686, PW158355)

Organism: Bos taurus
Category: Metabolite Pathway / Metabolic
Propagated by homology from SMP0024197

Summary:
A triglyceride (TG, triacylglycerol, TAG, or triacylglyceride) is an ester derived from glycerol and three fatty acids. Triglycerides are the main constituents of body fat in humans and other animals, as well as vegetable fat. They are also present in the blood to enable the bidirectional transference of adipose fat and blood glucose from the liver, and are a major component of human skin oils. (Wikipedia) De novo biosynthesis of triglycerides is also known as the phosphatidic acid pathway, and it is mainly associated with the liver and adipose tissue. All membrane-localized enzymes are coloured dark green in the image. First, dihydroxyacetone phosphate (or glycerone phosphate) from glycolysis is used by the cytosolic enzyme glycerol-3-phosphate dehydrogenase [NAD(+)] to synthesize sn-glycerol 3-phosphate. Second, the mitochondrial outer membrane enzyme glycerol-3-phosphate acyltransferase esterifies an acyl-group to the sn-1 position of sn-glycerol 3-phosphate to form 1-acyl-sn-glycerol 3-phosphate (lysophosphatidic acid or LPA). The next three steps are localized to the endoplasmic reticulum membrane. The enzyme 1-acyl-sn-glycerol-3-phosphate acyltransferase converts LPA into phosphatidic acid (1,2-diacyl-sn-glycerol 3-phosphate) by esterifying an acyl-group to the sn-2 position of the glycerol backbone. Next, magnesium-dependent phosphatidate phosphatase catalyzes the conversion of phosphatidic acid into diacylglycerol. Last, the enzyme diacylglycerol O-acyltransferase synthesizes triacylglycerol from diacylglycerol and a fatty acyl-CoA.

Reactions among these elements:
1. Dihydroxyacetone phosphate + NADH => Glycerol 3-phosphate + NAD; catalysed by Glycerol-3-phosphate dehydrogenase [NAD(+)], cytoplasmic (GPD1)
2. Linoleoyl-CoA + Glycerol 3-phosphate => Coenzyme A + LysoPA(18:2(9Z,12Z)/0:0); catalysed by Glycerol-3-phosphate acyltransferase (GNPAT), glycerol-3-phosphate acyltransferase
3. LysoPA(18:2(9Z,12Z)/0:0) + Tetracosanoyl-CoA   => Coenzyme A + PA(18:2(9Z,12Z)/24:0); catalysed by 1-Acyl-sn-glycerol-3-phosphate acyltransferase (AGPAT1)
4. PA(18:2(9Z,12Z)/24:0) + Water => DG(18:2(9Z,12Z)/24:0/0:0) + Phosphate; catalysed by Phosphatidate phosphatase
5. DG(18:2(9Z,12Z)/24:0/0:0) + Stearidonoyl-CoA => TG(18:2(9Z,12Z)/24:0/18:4(6Z,9Z,12Z,15Z)) + Coenzyme A; catalysed by Diacylglycerol O-acyltransferase

Proteins:
Glycerol-3-phosphate dehydrogenase [NAD(+)], cytoplasmic (GPD1, Q5EA88)

Metabolites:
Coenzyme A; DG(18:2(9Z,12Z)/24:0/0:0); Dihydroxyacetone phosphate; Glycerol 3-phosphate; Hydrogen Ion; Linoleoyl-CoA; LysoPA(18:2(9Z,12Z)/0:0); NAD; NADH; PA(18:2(9Z,12Z)/24:0); Phosphate; Stearidonoyl-CoA; Tetracosanoyl-CoA  ; TG(18:2(9Z,12Z)/24:0/18:4(6Z,9Z,12Z,15Z)); Water

References:
PMID 16305752, PMID 16276094, PMID 11860120, PMID 19393038, PMID 11827942, PMID 12077321